AGORA2 Enterococcus faecium E1039: Cell wall biosynthesis
Organism: Enterococcus faecium E1039
61 reactions and 42 genes.

1. dTDP-4-amino-4,6-dideoxy-D-glucose ammonia-lyase(dTDP-3-oxo-4,6-dideoxy-D-glucose-forming) (ADDGAL)
   dTDP-4-amino-4,6-dideoxy-D-galactose <=> dTDP-3-oxo-4,6-dideoxy-D-glucose + Ammonium  (cytosol)
   Genes: WP_002318564.1 or EFME1039_RS05890

2. R07384 (CDPEAS)
   CMP + 2 proton + Plasmenylethanolamine <=> 1-Alkenyl-2-acylglycerol + CDP-ethanolamine(1-)  (cytosol)
   Genes: mraY [WP_002286639.1] or EFME1039_RS06285

3. CDP-glycerol polyglycerophosphate glycerophosphotransferase (CDPGLYCGPT)
   N-Acetyl-beta-D-mannosaminyl-1,4-N-acetyl-D- glucosaminyldiphosphoundecaprenol + 45 CDPglycerol <=> 45 CMP + 45 proton + Prenol-45n teichoic acid  (cytosol)

4. D-alanine-polyphosphoribitol ligase (ALAPGPL)
   45 D-alanine + 45 ATP + Prenol-45n teichoic acid => 45 AMP + 45 Water + 45 Diphosphate + Prenol-45n teichoic acid-alanine substituted  (cytosol)
   Genes: (EFME1039_RS03730 or EFME1039_RS03725) and (EFME1039_RS03715 or dltC [WP_002288092.1]) and EFME1039_RS03710 and EFME1039_RS03720

5. Teichoic acid D-alanine substituted export (TECAAE)
   Peptidoglycan polymer (n-1 subunits) + Prenol-45n teichoic acid-alanine substituted <=> glycerol teichoic acid (n=45), linked, D-ala substituted + Undecaprenyl phosphate  (cytosol)
   Genes: EFME1039_RS06500 and (EFME1039_RS05785 or EFME1039_RS06505)

6. UDP-N-acetylglucosamine:undecaprenylphosphate N-acetylglucosamine -1-phosphate transferase (ACGAMT), EC 2.7.8.33
   UDP-N-acetyl-alpha-D-glucosamine(2-) + Undecaprenyl phosphate => UMP + Undecaprenyl diphospho N-acetyl-glucosamine  (cytosol)
   Genes: EFME1039_RS06450

7. Minor teichoic acid synthesis (n=30) (TECA4S)
   Water + 30 UDP-N-acetyl-D-galactosamine(2-) + 30 UDPglucose <=> minor teichoic acid (acetylgalactosamine glucose phosphate, n=30) + 30 UDP + 30 UMP  (cytosol)

8. phospho-N-acetylmuramoyl-pentapeptide-transferase (gamma-glutamate) (PAPPT2), EC 2.7.8.13
   UDP-N-acetylmuramoyl-L-alanyl-gamma-D-glutamyl-L-lysyl-D-alanyl-D-alanine + Undecaprenyl phosphate => Undecaprenyl-diphospho-N-acetylmuramoyl-L-alanyl-gamma-D-glutamyl-L-lysyl-D-alanyl-D-alanine + UMP  (cytosol)
   Genes: EFME1039_RS06285 or mraY [WP_002286639.1]

9. UDP-N-acetylglucosamine-N-acetylmuramyl-(pentapeptide)pyrophosphoryl-undecaprenol N-acetylglucosamine transferase (UAGPT2), EC 2.4.1.227
   Undecaprenyl-diphospho-N-acetylmuramoyl-L-alanyl-gamma-D-glutamyl-L-lysyl-D-alanyl-D-alanine + UDP-N-acetyl-alpha-D-glucosamine(2-) => proton + Undecaprenyl-diphospho-N-acetylmuramoyl-(N-acetylglucosamine)-L-alanyl-gamma-D-glutamyl-L-lysyl-D-alanyl-D-alanine + UDP  (cytosol)
   Genes: EFME1039_RS06295 or WP_002318597.1

10. glutamine synthetase (uaaGgla) (GLNSP2), EC 6.3.1.2
   ATP + Ammonium + Undecaprenyl-diphospho-N-acetylmuramoyl-(N-acetylglucosamine)-L-alanyl-gamma-D-glutamyl-L-lysyl-D-alanyl-D-alanine => ADP + proton + hydrogenphosphate + Undecaprenyl-diphospho-N-acetylmuramoyl-(N-acetylglucosamine)-L-alanyl-D-isoglutaminyl-L-lysyl-D-alanyl-D-alanine  (cytosol)
   Genes: EFME1039_RS15525

11. phospho-N-acetylmuramoyl-pentapeptide-transferase (meso-2,6-diaminopimelate) (PAPPT3), EC 2.7.8.13
   Undecaprenyl phosphate + UDP-N-acetylmuramoyl-L-alanyl-D-glutamyl-meso-2,6-diaminopimeloyl-D-alanyl-D-alanine => Undecaprenyl-diphospho-N-acetylmuramoyl-L-alanyl-D-glutamyl-meso-2,6-diaminopimeloyl-D-alanyl-D-alanine + UMP  (cytosol)
   Genes: EFME1039_RS06285 or mraY [WP_002286639.1]

12. UDP-N-acetylglucosamine-N-acetylmuramyl-(pentapeptide)pyrophosphoryl-undecaprenol N-acetylglucosamine transferase (UAGPT3), EC 2.4.1.227
   UDP-N-acetyl-alpha-D-glucosamine(2-) + Undecaprenyl-diphospho-N-acetylmuramoyl-L-alanyl-D-glutamyl-meso-2,6-diaminopimeloyl-D-alanyl-D-alanine => proton + Undecaprenyl-diphospho-N-acetylmuramoyl-(N-acetylglucosamine)-L-ala-D-glu-meso-2,6-diaminopimeloyl-D-ala-D-ala + UDP  (cytosol)
   Genes: WP_002318597.1 or EFME1039_RS06295

13. glutamine synthetase (uaagmda) (GLNSP3), EC 6.3.1.2
   ATP + Ammonium + Undecaprenyl-diphospho-N-acetylmuramoyl-(N-acetylglucosamine)-L-ala-D-glu-meso-2,6-diaminopimeloyl-D-ala-D-ala => ADP + proton + hydrogenphosphate + Undecaprenyl-diphospho-N-acetylmuramoyl-(N-acetylglucosamine)-L-alanyl-D-glutaminyl-meso-2,6-diaminopimeloyl-D-alanyl-D-alanine  (cytosol)
   Genes: EFME1039_RS15525

14. Peptidoglycan subunit synthesis (PEPGLY)
   Peptidoglycan polymer (n-1 subunits) + proton + Undecaprenyl-diphospho-N-acetylmuramoyl-(N-acetylglucosamine)-L-ala-D-glu-meso-2,6-diaminopimeloyl-D-ala-D-ala => Peptidoglycan polymer (n subunits) + Carbon dioxide + Undecaprenyl diphosphate  (cytosol)
   Genes: EFME1039_RS11670 or EFME1039_RS07540 or EFME1039_RS15280

15. undecaprenyl-diphosphatase (UDCPDP), EC 3.6.1.27
   Water + Undecaprenyl diphosphate => proton + hydrogenphosphate + Undecaprenyl phosphate  (cytosol)
   Genes: WP_002298973.1 or EFME1039_RS04985

16. Teichoic acid glucose substituted export (TECAGE)
   Peptidoglycan polymer (n-1 subunits) + Prenol-45n teichoic acid-glucose substituted <=> glycerol teichoic acid (n=45), linked, glucose substituted + Undecaprenyl phosphate  (cytosol)
   Genes: (EFME1039_RS06505 or EFME1039_RS05785) and EFME1039_RS06500

17. Teichoic acid unsubstituted export (TECAUE)
   Peptidoglycan polymer (n-1 subunits) + Prenol-45n teichoic acid <=> glycerol teichoic acid (n=45), linked, unsubstituted + Undecaprenyl phosphate  (cytosol)
   Genes: (EFME1039_RS05785 or EFME1039_RS06505) and EFME1039_RS06500

18. Polyglycerol-phosphate alpha-glucosyltransferase (PGPGT)
   Prenol-45n teichoic acid + 45 UDPglucose <=> 45 proton + Prenol-45n teichoic acid-glucose substituted + 45 UDP  (cytosol)

19. Ethanolamine ammonia-lyase (ETHAAL), EC 4.3.1.7
   Ethanolamine => Acetaldehyde + Ammonium  (cytosol)
   Genes: EFME1039_RS04750 or WP_002306865.1

20. glucosamine-1-phosphate N-acetyltransferase (G1PACT), EC 2.3.1.157
   Acetyl-CoA + D-Glucosamine 1-phosphate => N-Acetyl-D-glucosamine 1-phosphate + Coenzyme A + proton  (cytosol)
   Genes: 645663.4.989_5_4.peg

21. glutamine synthetase (uaaAgld) (GLNSP1), EC 6.3.1.2
   ATP + Ammonium + Undecaprenyl-diphospho-N-acetylmuramoyl-(N-acetylglucosamine)-L-alanyl-D-glutamyl-L-lysyl-D-alanyl-D-alanine => ADP + proton + hydrogenphosphate + Undecaprenyl-diphospho-N-acetylmuramoyl-(N-acetylglucosamine)-L-alanyl-D-glutaminyl-L-lysyl-D-alanyl-D-alanine  (cytosol)
   Genes: EFME1039_RS15525

22. Hexadecanoyl(palmitoyl)-glycerol-3-phosphate O-acyltransferase (HDG3PACT)
   Glycerol 3-phosphate + fa6coa,Iso-C16:0 CoA Isohexadecanoyl-CoA <=> 1-hexadecanoyl-sn-glycerol 3-phosphate + Coenzyme A  (cytosol)
   Genes: plsY [WP_002296995.1] or (EFME1039_RS13565 and EFME1039_RS13410)

23. isoheptadecanoyl-UDP-glucosyltransferase (monoglucosyl) (IHDUDPMG)
   1,2-Diisoheptadecanoyl-sn-glycerol + UDPglucose <=> proton + Monoglucosyl-1,2 diisoheptadecanoylglycerol + UDP  (cytosol)

24. isoheptadecanoyl-UDP-glucosyltransferase (diglucosyl) (IHDUDPG)
   Monoglucosyl-1,2 diisoheptadecanoylglycerol + UDPglucose <=> Diglucosyl-1,2 diisoheptadecanoylglycerol + proton + UDP  (cytosol)

25. isoheptadecanoyl-lipoteichoic acid synthesis (n=24), linked, unsubstituted (TECA1SI17), EC 2.7.8.12
   24 CDPglycerol + Diglucosyl-1,2 diisoheptadecanoylglycerol <=> 24 CMP + 24 proton + Isoheptadecanoyllipoteichoic acid (n=24), linked, unsubstituted  (cytosol)

26. Isoheptadecanoyl-lipoteichoic acid synthesis n=24 linked glucose substituted (TECA2SI17)
   Isoheptadecanoyllipoteichoic acid (n=24), linked, unsubstituted + 24 UDPglucose <=> 24 proton + Isoheptadecanoyllipoteichoic acid (n=24), linked, glucose substituted + 24 UDP  (cytosol)

27. Isoheptadecanoyl-lipoteichoic acid synthesis n=24 unlinked D-alanine substituted (TECA3SI17)
   24 D-alanine + 24 ATP + Isoheptadecanoyllipoteichoic acid (n=24), linked, unsubstituted => 24 AMP + 24 Water + Isoheptadecanoyllipoteichoic acid (n=24), linked, D-alanine substituted + 24 Diphosphate  (cytosol)
   Genes: EFME1039_RS03710

28. isoheptadecanoyl-lipoteichoic acid synthesis (n=24), linked, N-acetylglucosamine substituted (TECA5SI17), EC 2.7.8.-
   Isoheptadecanoyllipoteichoic acid (n=24), linked, unsubstituted + 24 UDP-N-acetyl-alpha-D-glucosamine(2-) <=> 24 proton + Isoheptadecanoyllipoteichoic acid (n=24), linked, N-acetyl-D-glucosamine + 24 UDP  (cytosol)
   Genes: EFME1039_RS06450

29. phosphoglucosamine mutase (PGAMT), EC 5.4.2.10
   D-Glucosamine 1-phosphate <=> D-Glucosamine 6-phosphate  (cytosol)
   Genes: 645663.4.105_3.peg or 645663.4.2351_3.peg

30. Stearoyl-glycerol-3-phosphate O-acyltransferase (SGAT)
   Glycerol 3-phosphate + Stearoyl-CoA (n-C18:0CoA) => 1-octadecanoyl-sn-glycerol 3-phosphate + Coenzyme A  (cytosol)
   Genes: plsY [WP_002296995.1] or (EFME1039_RS13410 and EFME1039_RS13565)

31. Stearoyl-UDP-glucosyltransferase monoglucosyl (SUDPMGT)
   1,2-Diacyl-sn-glycerol (dioctadecanoyl, n-C18:0) + UDPglucose => proton + Monoglucosyl-1,2 distearoylglycerol + UDP  (cytosol)

32. Stearoyl-UDP-glucosyltransferase diglucosyl (SUDPDGT)
   Monoglucosyl-1,2 distearoylglycerol + UDPglucose => Diglucosyl-1,2 distearoylglycerol + proton + UDP  (cytosol)

33. stearoyl-lipoteichoic acid synthesis (n=24), linked, unsubstituted (TECA1S180), EC 2.7.8.12
   24 CDPglycerol + Diglucosyl-1,2 distearoylglycerol <=> 24 CMP + 24 proton + Stearoyllipoteichoic acid (n=24), linked, unsubstituted  (cytosol)

34. Stearoyl-lipoteichoic acsd synthesis n=24 linked glucose substituted (TECA2S180)
   Stearoyllipoteichoic acid (n=24), linked, unsubstituted + 24 UDPglucose <=> 24 proton + Stearoyllipoteichoic acid (n=24), linked, glucose substituted + 24 UDP  (cytosol)

35. Stearoyl-lipoteichoic acid synthesis n=24 unlinked D-alanine substituted (TECA3S180)
   24 D-alanine + 24 ATP + Stearoyllipoteichoic acid (n=24), linked, unsubstituted => 24 AMP + 24 Water + 24 Diphosphate + Stearoyllipoteichoic acid (n=24), linked, D-alanine substituted  (cytosol)
   Genes: EFME1039_RS03710

36. stearoyl-lipoteichoic acid synthesis (n=24), linked, N-acetylglucosamine substituted (TECA5S180), EC 2.7.8.-
   Stearoyllipoteichoic acid (n=24), linked, unsubstituted + 24 UDP-N-acetyl-alpha-D-glucosamine(2-) <=> 24 proton + Stearoyllipoteichoic acid (n=24), linked, N-acetyl-D-glucosamine + 24 UDP  (cytosol)
   Genes: EFME1039_RS06450

37. Tetradecanoyl-CoA(myristoyl)-glycerol-3-phosphate O-acyltransferase (TDG3PACT)
   Glycerol 3-phosphate + Tetradecanoyl-CoA (n-C14:0CoA) <=> 1-tetradecanoyl-sn-glycerol 3-phosphate + Coenzyme A  (cytosol)
   Genes: plsY [WP_002296995.1] or (EFME1039_RS13410 and EFME1039_RS13565)

38. DTDP-4-Dehydrorhamnose 3, 5-Epimerase (TDPDRE), EC 5.1.3.13
   dTDP-4-dehydro-6-deoxy-alpha-D-glucose(2-) => dTDP-4-dehydro-6-deoxy-L-mannose(2-)  (cytosol)
   Genes: rfbC [WP_002286442.1] or EFME1039_RS06475

39. anteisoheptadecanoyl-lipoteichoic acid synthesis (n=24), linked, unsubstituted (TECA1SAI17), EC 2.7.8.12
   24 CDPglycerol + Diglucosyl-1,2 dianteisoheptadecanoylglycerol <=> Anteisoheptadecanoyllipoteichoic acid (n=24), linked, unsubstituted + 24 CMP + 24 proton  (cytosol)

40. Anteisoheptadecanoyl-lipoteichoic acid synthesis n=24 linked glucose substituted (TECA2SAI17)
   Anteisoheptadecanoyllipoteichoic acid (n=24), linked, unsubstituted + 24 UDPglucose <=> Anteisoheptadecanoyllipoteichoic acid (n=24), linked, glucose substituted + 24 proton + 24 UDP  (cytosol)

41. Anteisoheptadecanoyl-lipoteichoic acid synthesis n=24 unlinked D-alanine substituted (TECA3SAI17)
   Anteisoheptadecanoyllipoteichoic acid (n=24), linked, unsubstituted + 24 D-alanine + 24 ATP => Anteisoheptadecanoyllipoteichoic acid (n=24), linked, D-alanine substituted + 24 AMP + 24 Water + 24 Diphosphate  (cytosol)
   Genes: EFME1039_RS03710

42. anteisoheptadecanoyl-lipoteichoic acid synthesis (n=24), linked, N-acetylglucosamine substituted (TECA5SAI17), EC 2.7.8.-
   Anteisoheptadecanoyllipoteichoic acid (n=24), linked, unsubstituted + 24 UDP-N-acetyl-alpha-D-glucosamine(2-) <=> Anteisoheptadecanoyllipoteichoic acid (n=24), linked, N-acetyl-D-glucosamine + 24 proton + 24 UDP  (cytosol)
   Genes: EFME1039_RS06450

43. Myristoyl-lipoteichoic acid synthesis n=24 unlinked D-alanine substituted (TECA3S140)
   24 D-alanine + 24 ATP + Myristoyllipoteichoic acid (n=24), linked, unsubstituted => 24 AMP + 24 Water + Myristoyllipoteichoic acid (n=24), linked, D-alanine substituted + 24 Diphosphate  (cytosol)
   Genes: EFME1039_RS03710

44. Palmitoyl-lipoteichoic acid synthesis n=24 unlinked D-alanine substituted (TECA3S160)
   24 D-alanine + 24 ATP + Palmitoyllipoteichoic acid (n=24), linked, unsubstituted => 24 AMP + 24 Water + Palmitoyllipoteichoic acid (n=24), linked, D-alanine substituted + 24 Diphosphate  (cytosol)
   Genes: EFME1039_RS03710

45. Anteisopentadecanoyl-lipoteichoic acid synthesis n=24 unlinked D-alanine substituted (TECA3SAI15)
   Anteisopentadecanoyllipoteichoic acid (n=24), linked, unsubstituted + 24 D-alanine + 24 ATP => Anteisopentadecanoyllipoteichoic acid (n=24), linked, D-alanine substituted + 24 AMP + 24 Water + 24 Diphosphate  (cytosol)
   Genes: EFME1039_RS03710

46. Isotetradecanoyl-lipoteichoic acid synthesis n=24 unlinked D-alanine substituted (TECA3SI14)
   24 D-alanine + 24 ATP + Isotetradecanoyllipoteichoic acid (n=24), linked, unsubstituted => 24 AMP + 24 Water + Isotetradecanoyllipoteichoic acid (n=24), linked, D-alanine substituted + 24 Diphosphate  (cytosol)
   Genes: EFME1039_RS03710

47. Isopentadecanoyl-lipoteichoic acid synthesis n=24 unlinked D-alanine substituted (TECA3SI15)
   24 D-alanine + 24 ATP + Isopentadecanoyllipoteichoic acid (n=24), linked, unsubstituted => 24 AMP + 24 Water + Isopentadecanoyllipoteichoic acid (n=24), linked, D-alanine substituted + 24 Diphosphate  (cytosol)
   Genes: EFME1039_RS03710

48. Isohexadecanoyl-lipoteichoic acid synthesis n=24 unlinked D-alanine substituted (TECA3SI16)
   24 D-alanine + 24 ATP + Isohexadecanoyllipoteichoic acid (n=24), linked, unsubstituted => 24 AMP + 24 Water + Isohexadecanoyllipoteichoic acid (n=24), linked, D-alanine substituted + 24 Diphosphate  (cytosol)
   Genes: EFME1039_RS03710

49. myristoyl-lipoteichoic acid synthesis (n=24), linked, N-acetylglucosamine substituted (TECA5S140), EC 2.7.8.-
   Myristoyllipoteichoic acid (n=24), linked, unsubstituted + 24 UDP-N-acetyl-alpha-D-glucosamine(2-) <=> 24 proton + Myristoyllipoteichoic acid (n=24), linked, N-acetyl-D-glucosamine + 24 UDP  (cytosol)
   Genes: EFME1039_RS06450

50. palmitoyl-lipoteichoic acid synthesis (n=24), linked, N-acetylglucosamine substituted (TECA5S160), EC 2.7.8.-
   Palmitoyllipoteichoic acid (n=24), linked, unsubstituted + 24 UDP-N-acetyl-alpha-D-glucosamine(2-) <=> 24 proton + Palmitoyllipoteichoic acid (n=24), linked, N-acetyl-D-glucosamine + 24 UDP  (cytosol)
   Genes: EFME1039_RS06450

51. anteisopentadecanoyl-lipoteichoic acid synthesis (n=24), linked, N-acetylglucosamine substituted (TECA5SAI15), EC 2.7.8.-
   Anteisopentadecanoyllipoteichoic acid (n=24), linked, unsubstituted + 24 UDP-N-acetyl-alpha-D-glucosamine(2-) <=> Anteisopentadecanoyllipoteichoic acid (n=24), linked, N-acetyl-D-glucosamine + 24 proton + 24 UDP  (cytosol)
   Genes: EFME1039_RS06450

52. isotetradecanoyl-lipoteichoic acid synthesis (n=24), linked, N-acetylglucosamine substituted (TECA5SI14), EC 2.7.8.-
   Isotetradecanoyllipoteichoic acid (n=24), linked, unsubstituted + 24 UDP-N-acetyl-alpha-D-glucosamine(2-) <=> 24 proton + Isotetradecanoyllipoteichoic acid (n=24), linked, N-acetyl-D-glucosamine + 24 UDP  (cytosol)
   Genes: EFME1039_RS06450

53. isopentadecanoyl-lipoteichoic acid synthesis (n=24), linked, N-acetylglucosamine substituted (TECA5SI15), EC 2.7.8.-
   Isopentadecanoyllipoteichoic acid (n=24), linked, unsubstituted + 24 UDP-N-acetyl-alpha-D-glucosamine(2-) <=> 24 proton + Isopentadecanoyllipoteichoic acid (n=24), linked, N-acetyl-D-glucosamine + 24 UDP  (cytosol)
   Genes: EFME1039_RS06450

54. isohexadecanoyl-lipoteichoic acid synthesis (n=24), linked, N-acetylglucosamine substituted (TECA5SI16), EC 2.7.8.-
   Isohexadecanoyllipoteichoic acid (n=24), linked, unsubstituted + 24 UDP-N-acetyl-alpha-D-glucosamine(2-) <=> 24 proton + Isohexadecanoyllipoteichoic acid (n=24), linked, N-acetyl-D-glucosamine + 24 UDP  (cytosol)
   Genes: EFME1039_RS06450

55. UDP-N-acetylenolpyruvoylglucosamine reductase (UAPGR), EC 1.1.1.158
   proton + Nicotinamide adenine dinucleotide phosphate - reduced + UDP-N-acetyl-3-O-(1-carboxyvinyl)-D-glucosamine => Nicotinamide adenine dinucleotide phosphate + UDP-N-acetylmuramate  (cytosol)
   Genes: WP_002319566.1 or EFME1039_RS14855

56. UDP-N-acetylmuramoyl-L-alanine synthetase (UAMAS), EC 6.3.2.8
   L-alanine + ATP + UDP-N-acetylmuramate => ADP + proton + hydrogenphosphate + UDP-N-acetylmuramoyl-L-alanine  (cytosol)
   Genes: EFME1039_RS10990

57. UDP-N-acetylmuramoyl-L-alanyl-D-glutamate synthetase (UAMAGS), EC 6.3.2.9
   ATP + D-Glutamate + UDP-N-acetylmuramoyl-L-alanine => ADP + proton + hydrogenphosphate + UDP-N-acetylmuramoyl-L-alanyl-D-glutamate  (cytosol)
   Genes: murD [WP_002286638.1] or EFME1039_RS06290

58. UDP-N-acetylmuramoyl-L-alanyl-D-glutamate:L-lysine ligase (AMAGLL)
   ATP + L-lysine + UDP-N-acetylmuramoyl-L-alanyl-D-glutamate <=> ADP + proton + hydrogenphosphate + UDP-N-acetylmuramoyl-L-alanyl-alpha-D-glutamyl-L-lysine  (cytosol)
   Genes: EFME1039_RS09865 or E6A31_RS08000 [WP_002289886.1]

59. UDP-N-acetylmuramoyl-L-alanyl-D-glutamyl-meso-2,6-diaminopimelate synthetase (UAAGDS), EC 6.3.2.13
   meso-2,6-Diaminoheptanedioate + ATP + UDP-N-acetylmuramoyl-L-alanyl-D-glutamate => ADP + proton + hydrogenphosphate + UDP-N-acetylmuramoyl-L-alanyl-D-gamma-glutamyl-meso-2,6-diaminopimelate  (cytosol)
   Genes: WP_002319632.1

60. UDP-N-acetylmuramoyl-L-alanyl-D-glutamyl-meso-2,6-diaminopimeloyl-D-alanyl-D-alanine synthetase (UGMDDS), EC 6.3.2.15
   D-Alanyl-D-alanine + ATP + UDP-N-acetylmuramoyl-L-alanyl-D-gamma-glutamyl-meso-2,6-diaminopimelate => ADP + proton + hydrogenphosphate + UDP-N-acetylmuramoyl-L-alanyl-D-glutamyl-meso-2,6-diaminopimeloyl-D-alanyl-D-alanine  (cytosol)
   Genes: WP_002317074.1

61. Undecaprenyl diphosphate synthase (UDCPDPS), EC 2.5.1.31
   Farnesyl diphosphate + 8 Isopentenyl diphosphate => 8 Diphosphate + Undecaprenyl diphosphate  (cytosol)
   Genes: EFME1039_RS12820